L-lysine biosynthesis VI in an organism or community that the file does not name
Subsystem of GCA_006742065.1 (dienerlab/2026_strain_course), a genome-scale metabolic model of an organism or community that the file does not name. It holds 8 reactions and 11 genes.

1. ATP:L-aspartate 4-phosphotransferase, EC 2.7.2.4
   ATP + L-Aspartate <=> ADP + 4-Phospho-L-aspartate  (cytosol)
   Genes: AP019716_1_2400 or AP019716_1_2736

2. L-Aspartate-4-semialdehyde:NADP+ oxidoreductase (phosphorylating), EC 1.2.1.11
   Phosphate + NADP + L-Aspartate4-semialdehyde <=> H+ + NADPH + 4-Phospho-L-aspartate  (cytosol)
   Genes: AP019716_1_1487

3. L-Aspartate-4-semialdehyde hydro-lyase (adding pyruvate and cyclizing), EC 4.3.3.7
   Pyruvate + L-Aspartate4-semialdehyde => H2O + H+ + (2S,4S)-4-Hydroxy-2,3,4,5-tetrahydrodipicolinate  (cytosol)
   Genes: AP019716_1_2226 or AP019716_1_3236 or AP019716_1_3461

4. 2,3,4,5-Tetrahydrodipicolinate:NAD+ oxidoreductase, EC 1.17.1.8
   H+ + NADH + (2S,4S)-4-Hydroxy-2,3,4,5-tetrahydrodipicolinate => H2O + NAD + tetrahydrodipicolinate  (cytosol)
   Genes: AP019716_1_2227

5. LL-2,6-diaminoheptanedioate:2-oxoglutarate aminotransferase, EC 2.6.1.83
   2-Oxoglutarate + LL-2,6-Diaminopimelate <=> H2O + H+ + L-Glutamate + tetrahydrodipicolinate  (cytosol)
   Genes: AP019716_1_1568 or AP019716_1_792

6. 2,3,4,5-Tetrahydrodipicolinate:NADP+ oxidoreductase, EC 1.17.1.8
   H+ + NADPH + (2S,4S)-4-Hydroxy-2,3,4,5-tetrahydrodipicolinate => H2O + NADP + tetrahydrodipicolinate  (cytosol)
   Genes: AP019716_1_2227

7. LL-2,6-Diaminoheptanedioate 2-epimerase, EC 5.1.1.7
   LL-2,6-Diaminopimelate <=> meso-2,6-Diaminopimelate  (cytosol)
   Genes: AP019716_1_1389

8. meso-2,6-diaminoheptanedioate carboxy-lyase (L-lysine-forming), EC 4.1.1.20
   H+ + meso-2,6-Diaminopimelate => CO2 + L-Lysine  (cytosol)
   Genes: AP019716_1_3248

Genes: AP019716_1_3248, AP019716_1_2400, AP019716_1_2736, AP019716_1_1487, AP019716_1_2226, AP019716_1_3236, AP019716_1_3461, AP019716_1_1389, AP019716_1_2227, AP019716_1_1568, AP019716_1_792